Unassigned in Bacillus atrophaeus UCMB 5137
Subsystem of AGORA2 Bacillus atrophaeus UCMB 5137, a genome-scale metabolic model of Bacillus atrophaeus UCMB 5137, version 2.01. It holds 6 reactions and 6 genes.

1. Oxaloacetate Decarboxylase, EC 1.1.1.38, 1.1.1.40, 4.1.1.-, 4.1.1.3
   proton + Oxaloacetate → Carbon dioxide + Pyruvate  (cytosol)
   Genes: D068_RS09380
   KEGG R00219; MetaNetX MNXR102097

2. Propanoate:CoA ligase (AMP-forming) irreversible
   ATP + proton + Propionate → Propinol adenylate + Diphosphate  (cytosol)
   Genes: D068_RS12775

3. Propinol Adenylate:Coa Ligase (AMP-Forming) Ec:6.2.1.17 Ec:6.2.1.1
   Propinol adenylate + Coenzyme A ⇌ AMP + proton + Propanoyl-CoA  (cytosol)
   Genes: D068_RS12775
   MetaNetX MNXR5630

4. ATP:(R)-Glycerate 3-Phosphotransferase Ec:2.7.1.31
   ATP + D-glycerate → 3-Phospho-D-glycerate + ADP + proton  (cytosol)
   Genes: WP_010790477.1 or D068_RS18760 or D068_RS10715
   MetaNetX MNXR2756

5. Isocitrate:NADP+ Oxidoreductase (Decarboxylating) Ec:1.1.1.42
   Isocitrate + Nicotinamide adenine dinucleotide phosphate ⇌ oxalatosuccinate(3-) + proton + Nicotinamide adenine dinucleotide phosphate - reduced  (cytosol)
   Genes: D068_RS13055
   KEGG R01899; MetaNetX MNXR105340

6. Oxalosuccinate:NADP+ Oxidoreductase (Decarboxylating) Ec:1.1.1.42
   oxalatosuccinate(3-) + proton → 2-Oxoglutarate + Carbon dioxide  (cytosol)
   Genes: D068_RS13055
   KEGG R00268; MetaNetX MNXR105305

Genes: D068_RS09380, D068_RS13055, D068_RS12775, WP_010790477.1, D068_RS18760, D068_RS10715